# Biosynthesis of secondary metabolites - Ectopseudomonas mendocina NK-01 (part 3 of 3)
KEGG pathway pmk01110
Organism: Ectopseudomonas mendocina NK-01 (Prokaryotes > Bacteria > other Gammaproteobacteria > Ectopseudomonas)
Genes are placed on KEGG's reference pathway by orthology. The organism may not use every step.

Further reactions
Phosphatidate <=> CDP-diacylglycerol. CTP + Phosphatidate <=> Diphosphate + CDP-diacylglycerol (R01799, EC 2.7.7.41). Catalysed by phosphatidate cytidylyltransferase: MDS_0033, MDS_3325.
CDP-diacylglycerol <=> Phosphatidylcholine. CDP-diacylglycerol + Choline <=> CMP + Phosphatidylcholine (R05794, EC 2.7.8.24). Catalysed by phosphatidylcholine synthase: MDS_3820.
Phosphatidate <=> 1-Acyl-sn-glycerol 3-phosphate. Phosphatidate + CoA <=> 1-Acyl-sn-glycerol 3-phosphate + Acyl-CoA (R02241, EC 2.3.1.51). Catalysed by 1-acyl-sn-glycerol-3-phosphate acyltransferase: MDS_0039, MDS_2122, MDS_3092.
1,2-Diacyl-sn-glycerol <=> Phosphatidate. ATP + 1,2-Diacyl-sn-glycerol <=> ADP + Phosphatidate (R02240, EC 2.7.1.107). Catalysed by diacylglycerol kinase (ATP): MDS_1325, MDS_2286.
ADP <=> ATP. ATP + NDP <=> ADP + Nucleoside triphosphate (R00331, EC 2.7.4.6). Catalysed by nucleoside-diphosphate kinase: MDS_3769.
L-Glutamate 5-semialdehyde <=> L-Glutamyl 5-phosphate. L-Glutamate 5-semialdehyde + Orthophosphate + NADP+ <=> L-Glutamyl 5-phosphate + NADPH + H+ (R03313, EC 1.2.1.41). Catalysed by glutamate-5-semialdehyde dehydrogenase: MDS_4107.
N-Acetyl-L-glutamate 5-semialdehyde <=> N-Acetyl-L-glutamate 5-phosphate. N-Acetyl-L-glutamate 5-semialdehyde + Orthophosphate + NADP+ <=> N-Acetyl-L-glutamate 5-phosphate + NADPH + H+ (R03443, EC 1.2.1.38). Catalysed by N-acetyl-gamma-glutamyl-phosphate reductase: MDS_4317.
L-Ornithine <=> Putrescine. L-Ornithine <=> Putrescine + CO2 (R00670, EC 4.1.1.17). Catalysed by ornithine decarboxylase: MDS_0909.
sn-Glycerol 3-phosphate <=> Glycerone phosphate. sn-Glycerol 3-phosphate + NAD+ <=> Glycerone phosphate + NADH + H+ (R00842, EC 1.1.1.94). Catalysed by glycerol-3-phosphate dehydrogenase (NAD(P)+): MDS_2299.
sn-Glycerol 3-phosphate <=> Glycerone phosphate. sn-Glycerol 3-phosphate + NADP+ <=> Glycerone phosphate + NADPH + H+ (R00844, EC 1.1.1.94). Catalysed by glycerol-3-phosphate dehydrogenase (NAD(P)+): MDS_2299.
sn-Glycerol 3-phosphate <=> Glycerone phosphate. sn-Glycerol 3-phosphate + FAD <=> Glycerone phosphate + FADH2 (R00848, EC 1.1.5.3). Catalysed by glycerol-3-phosphate dehydrogenase: MDS_1622, MDS_3673.
sn-Glycerol 3-phosphate <=> 1-Acyl-sn-glycerol 3-phosphate. sn-Glycerol 3-phosphate + Acyl-CoA <=> 1-Acyl-sn-glycerol 3-phosphate + CoA (R00851, EC 2.3.1.15). Catalysed by glycerol-3-phosphate O-acyltransferase: MDS_3360.
sn-Glycerol 3-phosphate <=> 1-Acyl-sn-glycerol 3-phosphate. Acyl phosphate + sn-Glycerol 3-phosphate <=> 1-Acyl-sn-glycerol 3-phosphate + Orthophosphate (R12241, EC 2.3.1.275). Catalysed by acyl phosphate:glycerol-3-phosphate acyltransferase: MDS_4362.
D-Ribulose 5-phosphate <=> D-Xylulose 5-phosphate (R01529, EC 5.1.3.1). Catalysed by ribulose-phosphate 3-epimerase: MDS_4333.
2-Polyprenyl-6-methoxyphenol <=> 2-Polyprenyl-6-methoxy-1,4-benzoquinone. 2-Polyprenyl-6-methoxyphenol + Oxygen <=> 2-Polyprenyl-6-methoxy-1,4-benzoquinone + H2O (R08773, EC 1.14.13.-). Catalysed by 2-octaprenyl-6-methoxyphenol hydroxylase: MDS_0385.
2-Polyprenyl-6-methoxy-1,4-benzoquinone <=> 2-Polyprenyl-3-methyl-6-methoxy-1,4-benzoquinone. 2-Polyprenyl-6-methoxy-1,4-benzoquinone + S-Adenosyl-L-methionine <=> 2-Polyprenyl-3-methyl-6-methoxy-1,4-benzoquinone + S-Adenosyl-L-homocysteine (R08774). Catalysed by demethylmenaquinone methyltransferase / 2-methoxy-6-polyprenyl-1,4-benzoquinol methylase: MDS_0561.
2-Polyprenyl-3-methyl-6-methoxy-1,4-benzoquinone <=> 2-Polyprenyl-3-methyl-5-hydroxy-6-methoxy-1,4-benzoquinone. 2-Polyprenyl-3-methyl-6-methoxy-1,4-benzoquinone + Reduced acceptor + Oxygen <=> 2-Polyprenyl-3-methyl-5-hydroxy-6-methoxy-1,4-benzoquinone + Acceptor + H2O (R08775, EC 1.14.13.-). Catalysed by 3-demethoxyubiquinol 3-hydroxylase: MDS_4325.
D-Fructose 1,6-bisphosphate <=> Glycerone phosphate + D-Glyceraldehyde 3-phosphate (R01068, EC 4.1.2.13). Catalysed by fructose-bisphosphate aldolase, class II: MDS_0497.
D-Glyceraldehyde 3-phosphate <=> Glycerone phosphate (R01015, EC 5.3.1.1). Catalysed by triosephosphate isomerase (TIM): MDS_3917.
D-Glyceraldehyde 3-phosphate <=> 3-Phospho-D-glyceroyl phosphate. D-Glyceraldehyde 3-phosphate + Orthophosphate + NAD+ <=> 3-Phospho-D-glyceroyl phosphate + NADH + H+ (R01061, EC 1.2.1.12). Catalysed by glyceraldehyde 3-phosphate dehydrogenase (phosphorylating): MDS_1341, MDS_1646.
D-Glyceraldehyde 3-phosphate + D-Fructose 6-phosphate <=> D-Erythrose 4-phosphate + D-Xylulose 5-phosphate. D-Fructose 6-phosphate + D-Glyceraldehyde 3-phosphate <=> D-Erythrose 4-phosphate + D-Xylulose 5-phosphate (R01067, EC 2.2.1.1). Catalysed by transketolase: MDS_0492, MDS_1706, MDS_1707.
D-Glyceraldehyde 3-phosphate + Sedoheptulose 7-phosphate <=> D-Xylulose 5-phosphate + D-Ribose 5-phosphate. Sedoheptulose 7-phosphate + D-Glyceraldehyde 3-phosphate <=> D-Ribose 5-phosphate + D-Xylulose 5-phosphate (R01641, EC 2.2.1.1). Catalysed by transketolase: MDS_0492, MDS_1706, MDS_1707.
D-Ribose 5-phosphate <=> 5-Phospho-alpha-D-ribose 1-diphosphate. ATP + D-Ribose 5-phosphate <=> AMP + 5-Phospho-alpha-D-ribose 1-diphosphate (R01049, EC 2.7.6.1). Catalysed by ribose-phosphate pyrophosphokinase: MDS_1114.
D-Ribose 5-phosphate <=> D-Ribulose 5-phosphate (R01056, EC 5.3.1.6). Catalysed by ribose 5-phosphate isomerase A: MDS_4554.
D-Glyceraldehyde 3-phosphate + Sedoheptulose 7-phosphate <=> D-Erythrose 4-phosphate + D-Fructose 6-phosphate. Sedoheptulose 7-phosphate + D-Glyceraldehyde 3-phosphate <=> D-Erythrose 4-phosphate + D-Fructose 6-phosphate (R08575, EC 2.2.1.2). Catalysed by transaldolase: MDS_2966.
D-Fructose 6-phosphate <=> D-Fructose 1,6-bisphosphate. D-Fructose 1,6-bisphosphate + H2O <=> D-Fructose 6-phosphate + Orthophosphate (R00762, EC 3.1.3.11). Catalysed by fructose-1,6-bisphosphatase I: MDS_0546.
L-2-Aminoadipate <=> 2-Oxoadipate. L-2-Aminoadipate + 2-Oxoglutarate <=> 2-Oxoadipate + L-Glutamate (R01939, EC 2.6.1.39). Catalysed by 2-aminoadipate transaminase: MDS_2045.
2-Oxoadipate <=> Glutaryl-CoA. 2-Oxoadipate + CoA + NAD+ <=> Glutaryl-CoA + CO2 + NADH + H+ (R01933, EC 1.2.1.-). Catalysed by dihydrolipoyl dehydrogenase: MDS_1155, MDS_2262; 2-oxoglutarate dehydrogenase E2 component (dihydrolipoamide succinyltransferase): MDS_2261.
Glutaryl-CoA <=> Crotonoyl-CoA. Glutaryl-CoA + Electron-transferring flavoprotein <=> Crotonoyl-CoA + Reduced electron-transferring flavoprotein + CO2 (R02488, EC 1.3.8.6). Catalysed by glutaryl-CoA dehydrogenase: MDS_4759.
Indole <=> L-Tryptophan. L-Serine + Indole <=> L-Tryptophan + H2O (R00674, EC 4.2.1.20). Catalysed by tryptophan synthase alpha chain: MDS_0092; tryptophan synthase beta chain: MDS_0093.
Urea <=> Urea-1-carboxylate. ATP + Urea + HCO3- <=> ADP + Orthophosphate + Urea-1-carboxylate (R00774, EC 6.3.4.6). Catalysed by urea/guanidine carboxylase: MDS_1390.
Urea-1-carboxylate <=> CO2. Urea-1-carboxylate + H2O <=> 2 CO2 + 2 Ammonia (R00005, EC 3.5.1.54). Catalysed by allophanate hydrolase: MDS_0789.
L-Arginine <=> L-Citrulline. L-Arginine + H2O <=> L-Citrulline + Ammonia (R00552, EC 3.5.3.6). Catalysed by arginine deiminase: MDS_1160.
L-Arginine <=> Agmatine. L-Arginine <=> Agmatine + CO2 (R00566, EC 4.1.1.19). Catalysed by arginine decarboxylase: MDS_2221; arginine decarboxylase: MDS_0810.
Agmatine <=> N-Carbamoylputrescine. Agmatine + H2O <=> N-Carbamoylputrescine + Ammonia (R01416, EC 3.5.3.12). Catalysed by agmatine deiminase: MDS_0396.
Prephenate <=> 3-(4-Hydroxyphenyl)pyruvate. Prephenate + NAD+ <=> 3-(4-Hydroxyphenyl)pyruvate + CO2 + NADH + H+ (R01728, EC 1.3.1.12). Catalysed by cyclohexadieny/prephenate dehydrogenase / 3-phosphoshikimate 1-carboxyvinyltransferase: MDS_1958.
Isocitrate <=> Oxalosuccinate. Isocitrate + NADP+ <=> Oxalosuccinate + NADPH + H+ (R01899, EC 1.1.1.42). Catalysed by isocitrate dehydrogenase: MDS_2373, MDS_2374.
Oxalosuccinate <=> 2-Oxoglutarate. Oxalosuccinate <=> 2-Oxoglutarate + CO2 (R00268, EC 1.1.1.42). Catalysed by isocitrate dehydrogenase: MDS_2373, MDS_2374.
(S)-Malate <=> Oxaloacetate. (S)-Malate + Quinone <=> Oxaloacetate + Hydroquinone (R00361, EC 1.1.5.4). Catalysed by malate dehydrogenase (quinone): MDS_3362, MDS_3979.
(S)-Malate <=> Fumarate. (S)-Malate <=> Fumarate + H2O (R01082, EC 4.2.1.2). Catalysed by fumarate hydratase, class I: MDS_3557; fumarate hydratase, class II: MDS_3157.
D-Glucose 1-phosphate <=> alpha-D-Glucose 6-phosphate (R00959, EC 5.4.2.2). Catalysed by phosphomannomutase / phosphoglucomutase: MDS_4709.
alpha-D-Glucose 6-phosphate <=> beta-D-Glucose 6-phosphate (R02739, EC 5.1.3.15, 5.3.1.9). Catalysed by glucose-6-phosphate 1-epimerase: MDS_0112; glucose-6-phosphate isomerase: MDS_3898.
beta-D-Glucose 6-phosphate <=> D-Glucono-1,5-lactone 6-phosphate. beta-D-Glucose 6-phosphate + NADP+ <=> D-Glucono-1,5-lactone 6-phosphate + NADPH + H+ (R02736, EC 1.1.1.363, 1.1.1.49). Catalysed by glucose-6-phosphate 1-dehydrogenase: MDS_3422, MDS_4830.
D-Glucono-1,5-lactone 6-phosphate <=> 6-Phospho-D-gluconate. D-Glucono-1,5-lactone 6-phosphate + H2O <=> 6-Phospho-D-gluconate (R02035, EC 3.1.1.31). Catalysed by 6-phosphogluconolactonase: MDS_3421.
beta-D-Glucose 6-phosphate <=> D-Glucono-1,5-lactone 6-phosphate. beta-D-Glucose 6-phosphate + NAD+ <=> D-Glucono-1,5-lactone 6-phosphate + NADH + H+ (R10907, EC 1.1.1.363). Catalysed by glucose-6-phosphate 1-dehydrogenase: MDS_3422, MDS_4830.
alpha-D-Glucose 6-phosphate <=> beta-D-Fructose 6-phosphate (R02740, EC 5.3.1.9). Catalysed by glucose-6-phosphate isomerase: MDS_3898.
alpha-D-Glucose 6-phosphate <=> D-Fructose 6-phosphate (R13199, EC 5.3.1.9). Catalysed by glucose-6-phosphate isomerase: MDS_3898.
D-Glucose 1-phosphate <=> D-Glucose 6-phosphate (R08639, EC 5.4.2.2). Catalysed by phosphomannomutase / phosphoglucomutase: MDS_4709.
D-Glucose 6-phosphate <=> D-Glucose. ATP + D-Glucose <=> ADP + D-Glucose 6-phosphate (R00299, EC 2.7.1.2). Catalysed by glucokinase: MDS_3377.
D-Glucono-1,5-lactone <=> D-Gluconic acid. D-Glucono-1,5-lactone + H2O <=> D-Gluconic acid (R01519, EC 3.1.1.17). Catalysed by gluconolactonase: MDS_3449.
D-Gluconic acid <=> 6-Phospho-D-gluconate. ATP + D-Gluconic acid <=> ADP + 6-Phospho-D-gluconate (R01737, EC 2.7.1.12). Catalysed by gluconokinase: MDS_2677.
D-Glucose <=> D-Glucono-1,5-lactone. D-Glucose + Ubiquinone <=> D-Glucono-1,5-lactone + Ubiquinol (R06620, EC 1.1.5.2). Catalysed by quinoprotein glucose dehydrogenase: MDS_0905.
D-Glucose 6-phosphate <=> D-Fructose 6-phosphate (R00771, EC 5.3.1.9). Catalysed by glucose-6-phosphate isomerase: MDS_3898.
1D-myo-Inositol 3-phosphate <=> myo-Inositol. 1D-myo-Inositol 3-phosphate + H2O <=> myo-Inositol + Orthophosphate (R01187, EC 3.1.3.25). Catalysed by myo-inositol-1(or 4)-monophosphatase: MDS_3780.
Starch <=> D-Glucose 1-phosphate. Starch + Orthophosphate <=> Amylose + D-Glucose 1-phosphate (R02111, EC 2.4.1.1). Catalysed by glycogen phosphorylase: MDS_2444; 4-alpha-glucanotransferase: MDS_2455.
Starch <=> Maltose + Dextrin. Starch <=> Dextrin + Maltose (R02112, EC 3.2.1.1). Catalysed by maltose alpha-D-glucosyltransferase / alpha-amylase: MDS_2438.
Maltodextrin <=> Maltose. Maltodextrin + H2O <=> Maltose (R11262, EC 3.2.1.1). Catalysed by maltose alpha-D-glucosyltransferase / alpha-amylase: MDS_2438.
L-Homoserine <=> O-Succinyl-L-homoserine. Succinyl-CoA + L-Homoserine <=> CoA + O-Succinyl-L-homoserine (R01777, EC 2.3.1.46). Catalysed by homoserine O-acetyltransferase/O-succinyltransferase: MDS_4481.
Succinate <=> Succinyl-CoA. ATP + Succinate + CoA <=> ADP + Orthophosphate + Succinyl-CoA (R00405, EC 6.2.1.5). Catalysed by succinyl-CoA synthetase alpha subunit: MDS_2264; succinyl-CoA synthetase beta subunit: MDS_2263.
Succinate <=> Fumarate. Quinone + Succinate <=> Hydroquinone + Fumarate (R02164, EC 1.3.5.1). Catalysed by succinate dehydrogenase flavoprotein subunit: MDS_2258; succinate dehydrogenase iron-sulfur subunit: MDS_2259; succinate dehydrogenase cytochrome b subunit: MDS_2256; succinate dehydrogenase membrane anchor subunit: MDS_2257.
L-Threonine <=> Glycine. L-Threonine <=> Glycine + Acetaldehyde (R00751, EC 4.1.2.48). Catalysed by threonine aldolase: MDS_1754, MDS_4453.
L-Threonine <=> 2-Oxobutanoate. L-Threonine <=> 2-Oxobutanoate + Ammonia (R00996, EC 4.3.1.19). Catalysed by threonine dehydratase: MDS_0054, MDS_1565, MDS_4066, MDS_4553.
beta-Citronellol <=> (R)-(+)-Citronellal. beta-Citronellol + NAD+ <=> (R)-(+)-Citronellal + NADH + H+ (R10125, EC 1.1.1.-). Catalysed by citronellol/citronellal dehydrogenase: MDS_2028; citronellol/citronellal dehydrogenase: MDS_2023.
Penicillin <=> 6-Aminopenicillanate. Penicillin + H2O <=> Carboxylate + 6-Aminopenicillanate (R02170, EC 3.5.1.11). Catalysed by penicillin G amidase: MDS_4572.
Fe-coproporphyrin III <=> Coproporphyrin III. Fe-coproporphyrin III + 2 H+ <=> Coproporphyrin III + Fe2+ (R11329, EC 4.99.1.9). Catalysed by protoporphyrin/coproporphyrin ferrochelatase: MDS_1142.
Aminofructose 6-phosphate <=> Iminoerythrose 4-phosphate. Aminofructose 6-phosphate + D-Ribose 5-phosphate <=> Iminoerythrose 4-phosphate + Sedoheptulose 7-phosphate (R06590, EC 2.2.1.1). Catalysed by transketolase: MDS_0492, MDS_1706, MDS_1707.
AMP <=> ADP. ATP + AMP <=> 2 ADP (R00127, EC 2.7.4.3). Catalysed by adenylate kinase: MDS_3686.
IMP <=> 1-(5'-Phosphoribosyl)-5-formamido-4-imidazolecarboxamide. IMP + H2O <=> 1-(5'-Phosphoribosyl)-5-formamido-4-imidazolecarboxamide (R01127, EC 3.5.4.10). Catalysed by phosphoribosylaminoimidazolecarboxamide formyltransferase / IMP cyclohydrolase: MDS_0793.
IMP <=> Xanthosine 5'-phosphate. IMP + NAD+ + H2O <=> Xanthosine 5'-phosphate + NADH + H+ (R01130, EC 1.1.1.205). Catalysed by IMP dehydrogenase: MDS_3748.
Xanthosine 5'-phosphate <=> Xanthine. Xanthosine 5'-phosphate + Diphosphate <=> Xanthine + 5-Phospho-alpha-D-ribose 1-diphosphate (R02142, EC 2.4.2.22, 2.4.2.8). Catalysed by hypoxanthine phosphoribosyltransferase: MDS_1035; xanthine phosphoribosyltransferase: MDS_0307.
Xanthosine 5'-phosphate <=> Xanthosine. Xanthosine 5'-phosphate + H2O <=> Xanthosine + Orthophosphate (R02719, EC 3.1.3.5). Catalysed by 5'-nucleotidase: MDS_2657; 5'/3'-nucleotidase: MDS_3301; 5'-nucleotidase / UDP-sugar diphosphatase: MDS_1089.
Xanthosine <=> Xanthine. Xanthosine + Orthophosphate <=> Xanthine + alpha-D-Ribose 1-phosphate (R02297, EC 2.4.2.1). Catalysed by purine/pyrimidine-nucleoside phosphorylase: MDS_2250.
L-Asparagine <=> L-Aspartate. L-Asparagine + H2O <=> L-Aspartate + Ammonia (R00485, EC 3.5.1.1). Catalysed by L-asparaginase: MDS_0152.
Sulfate <=> Adenylyl sulfate. ATP + Sulfate <=> Diphosphate + Adenylyl sulfate (R00529, EC 2.7.7.4). Catalysed by bifunctional enzyme CysN/CysC: MDS_0978; sulfate adenylyltransferase subunit 2: MDS_0977.
L-Asparagine <=> L-Aspartate. ATP + L-Aspartate + L-Glutamine + H2O <=> AMP + Diphosphate + L-Asparagine + L-Glutamate (R00578, EC 6.3.5.4). Catalysed by asparagine synthase (glutamine-hydrolysing): MDS_1406, MDS_1412, MDS_2306, MDS_2894, MDS_3235.
N-Acetylornithine <=> L-Ornithine. N-Acetylornithine + H2O <=> Acetate + L-Ornithine (R00669, EC 3.5.1.16). Catalysed by acetylornithine deacetylase: MDS_0412.
Ethanol <=> Acetaldehyde. Ethanol + NADP+ <=> Acetaldehyde + NADPH + H+ (R00746, EC 1.1.1.2). Catalysed by alcohol/geraniol dehydrogenase (NADP+): MDS_4063.
Ethanol <=> Acetaldehyde. Ethanol + NAD+ <=> Acetaldehyde + NADH + H+ (R00754, EC 1.1.1.1). Catalysed by S-(hydroxymethyl)glutathione dehydrogenase / alcohol dehydrogenase: MDS_2843, MDS_3305; alcohol dehydrogenase, propanol-preferring: MDS_0117.
5-Phosphoribosylamine <=> 5-Phospho-alpha-D-ribose 1-diphosphate. 5-Phosphoribosylamine + Diphosphate + L-Glutamate <=> L-Glutamine + 5-Phospho-alpha-D-ribose 1-diphosphate + H2O (R01072, EC 2.4.2.14). Catalysed by amidophosphoribosyltransferase: MDS_2007.
L-Leucine <=> 4-Methyl-2-oxopentanoate. L-Leucine + H2O + NAD+ <=> 4-Methyl-2-oxopentanoate + Ammonia + NADH + H+ (R01088, EC 1.4.1.9). Catalysed by leucine dehydrogenase: MDS_1783, MDS_3545.
L-Leucine <=> 4-Methyl-2-oxopentanoate. L-Leucine + 2-Oxoglutarate <=> 4-Methyl-2-oxopentanoate + L-Glutamate (R01090, EC 2.6.1.42). Catalysed by branched-chain amino acid aminotransferase: MDS_0651.
Butanoyl-CoA <=> Crotonoyl-CoA. Butanoyl-CoA + FAD <=> FADH2 + Crotonoyl-CoA (R01175, EC 1.3.8.1, 1.3.8.7). Catalysed by butyryl-CoA dehydrogenase: MDS_2682; acyl-CoA dehydrogenase: MDS_0672, MDS_2067, MDS_2330, MDS_3406.
alpha-D-Glucose <=> beta-D-Glucose (R01602, EC 5.1.3.3). Catalysed by aldose 1-epimerase: MDS_3633.
beta-D-Glucose <=> beta-D-Glucose 6-phosphate. ATP + beta-D-Glucose <=> ADP + beta-D-Glucose 6-phosphate (R01600, EC 2.7.1.2). Catalysed by glucokinase: MDS_3377.
Apo-[acyl-carrier protein] <=> Acyl-carrier protein. CoA + Apo-[acyl-carrier protein] <=> Adenosine 3',5'-bisphosphate + Acyl-carrier protein (R01625, EC 2.7.8.7). Catalysed by enterobactin synthetase component D / holo-[acyl-carrier protein] synthase: MDS_3427.
alpha-D-Glucose <=> alpha-D-Glucose 6-phosphate. ATP + alpha-D-Glucose <=> ADP + alpha-D-Glucose 6-phosphate (R01786, EC 2.7.1.2). Catalysed by glucokinase: MDS_3377.
(S)-3-Hydroxybutanoyl-CoA <=> Acetoacetyl-CoA. (S)-3-Hydroxybutanoyl-CoA + NAD+ <=> Acetoacetyl-CoA + NADH + H+ (R01975, EC 1.1.1.35). Catalysed by 3-hydroxyacyl-CoA dehydrogenase / enoyl-CoA hydratase / 3-hydroxybutyryl-CoA epimerase: MDS_2116; 3-hydroxyacyl-CoA dehydrogenase / enoyl-CoA hydratase / 3-hydroxybutyryl-CoA epimerase / enoyl-CoA isomerase: MDS_1633.
N-Acetylornithine <=> N-Acetyl-L-glutamate 5-semialdehyde. N-Acetylornithine + 2-Oxoglutarate <=> N-Acetyl-L-glutamate 5-semialdehyde + L-Glutamate (R02283, EC 2.6.1.11). Catalysed by acetylornithine/N-succinyldiaminopimelate aminotransferase: MDS_1558, MDS_4385.
Prunasin <=> Mandelonitrile. Prunasin + H2O <=> Mandelonitrile + D-Glucose (R02558, EC 3.2.1.21). Catalysed by beta-glucosidase: MDS_3536.
Prunasin <=> Amygdalin. Prunasin + D-Glucose <=> Amygdalin + H2O (R02985, EC 3.2.1.21). Catalysed by beta-glucosidase: MDS_3536.
(S)-3-Hydroxybutanoyl-CoA <=> Crotonoyl-CoA. (S)-3-Hydroxybutanoyl-CoA <=> Crotonoyl-CoA + H2O (R03026, EC 4.2.1.17). Catalysed by enoyl-CoA hydratase: MDS_2861; 3-hydroxyacyl-CoA dehydrogenase / enoyl-CoA hydratase / 3-hydroxybutyryl-CoA epimerase: MDS_2116; 3-hydroxyacyl-CoA dehydrogenase / enoyl-CoA hydratase / 3-hydroxybutyryl-CoA epimerase / enoyl-CoA isomerase: MDS_1633.
(S)-2-Methylbutanoyl-CoA <=> 2-Methylbut-2-enoyl-CoA. (S)-2-Methylbutanoyl-CoA + Acceptor <=> 2-Methylbut-2-enoyl-CoA + Reduced acceptor (R03172, EC 1.3.8.1, 1.3.8.7). Catalysed by butyryl-CoA dehydrogenase: MDS_2682; acyl-CoA dehydrogenase: MDS_0672, MDS_2067, MDS_2330, MDS_3406.
5-Phosphoribosylamine <=> 5'-Phosphoribosylglycinamide. ATP + 5-Phosphoribosylamine + Glycine <=> ADP + Orthophosphate + 5'-Phosphoribosylglycinamide (R04144, EC 6.3.4.13). Catalysed by phosphoribosylamine---glycine ligase: MDS_0792.
5'-Phosphoribosylglycinamide <=> 5'-Phosphoribosyl-N-formylglycinamide. 10-Formyltetrahydrofolate + 5'-Phosphoribosylglycinamide <=> Tetrahydrofolate + 5'-Phosphoribosyl-N-formylglycinamide (R04325, EC 2.1.2.2). Catalysed by phosphoribosylglycinamide formyltransferase 1: MDS_3275.
5'-Phosphoribosyl-N-formylglycinamide <=> 2-(Formamido)-N1-(5'-phosphoribosyl)acetamidine. ATP + 5'-Phosphoribosyl-N-formylglycinamide + L-Glutamine + H2O <=> ADP + Orthophosphate + 2-(Formamido)-N1-(5'-phosphoribosyl)acetamidine + L-Glutamate (R04463, EC 6.3.5.3). Catalysed by phosphoribosylformylglycinamidine synthase: MDS_3738.
2-(Formamido)-N1-(5'-phosphoribosyl)acetamidine <=> Aminoimidazole ribotide. ATP + 2-(Formamido)-N1-(5'-phosphoribosyl)acetamidine <=> ADP + Orthophosphate + Aminoimidazole ribotide (R04208, EC 6.3.3.1). Catalysed by phosphoribosylformylglycinamidine cyclo-ligase: MDS_3274.
Aminoimidazole ribotide <=> 5-Carboxyamino-1-(5-phospho-D-ribosyl)imidazole. ATP + Aminoimidazole ribotide + HCO3- <=> ADP + Orthophosphate + 5-Carboxyamino-1-(5-phospho-D-ribosyl)imidazole (R07404, EC 6.3.4.18). Catalysed by 5-(carboxyamino)imidazole ribonucleotide synthase: MDS_0115.
5-Carboxyamino-1-(5-phospho-D-ribosyl)imidazole <=> 1-(5-Phospho-D-ribosyl)-5-amino-4-imidazolecarboxylate (R07405, EC 5.4.99.18). Catalysed by 5-(carboxyamino)imidazole ribonucleotide mutase: MDS_0116.
1-(5-Phospho-D-ribosyl)-5-amino-4-imidazolecarboxylate <=> 1-(5'-Phosphoribosyl)-5-amino-4-(N-succinocarboxamide)-imidazole. ATP + 1-(5-Phospho-D-ribosyl)-5-amino-4-imidazolecarboxylate + L-Aspartate <=> ADP + Orthophosphate + 1-(5'-Phosphoribosyl)-5-amino-4-(N-succinocarboxamide)-imidazole (R04591, EC 6.3.2.6). Catalysed by phosphoribosylaminoimidazole-succinocarboxamide synthase: MDS_3190.
1-(5'-Phosphoribosyl)-5-amino-4-(N-succinocarboxamide)-imidazole <=> 1-(5'-Phosphoribosyl)-5-amino-4-imidazolecarboxamide. 1-(5'-Phosphoribosyl)-5-amino-4-(N-succinocarboxamide)-imidazole <=> Fumarate + 1-(5'-Phosphoribosyl)-5-amino-4-imidazolecarboxamide (R04559, EC 4.3.2.2). Catalysed by adenylosuccinate lyase: MDS_2367.
1-(5'-Phosphoribosyl)-5-amino-4-imidazolecarboxamide <=> 1-(5'-Phosphoribosyl)-5-formamido-4-imidazolecarboxamide. 10-Formyltetrahydrofolate + 1-(5'-Phosphoribosyl)-5-amino-4-imidazolecarboxamide <=> Tetrahydrofolate + 1-(5'-Phosphoribosyl)-5-formamido-4-imidazolecarboxamide (R04560, EC 2.1.2.3). Catalysed by phosphoribosylaminoimidazolecarboxamide formyltransferase / IMP cyclohydrolase: MDS_0793.
5'-Phosphoribosylglycinamide <=> 5'-Phosphoribosyl-N-formylglycinamide. Formate + ATP + 5'-Phosphoribosylglycinamide <=> ADP + Orthophosphate + 5'-Phosphoribosyl-N-formylglycinamide (R06974, EC 6.3.1.21). Catalysed by phosphoribosylglycinamide formyltransferase 2: MDS_3730.
(2S,3S)-3-Hydroxy-2-methylbutanoyl-CoA <=> 2-Methylacetoacetyl-CoA. (2S,3S)-3-Hydroxy-2-methylbutanoyl-CoA + NAD+ <=> 2-Methylacetoacetyl-CoA + NADH + H+ (R04203, EC 1.1.1.35). Catalysed by 3-hydroxyacyl-CoA dehydrogenase / enoyl-CoA hydratase / 3-hydroxybutyryl-CoA epimerase: MDS_2116; 3-hydroxyacyl-CoA dehydrogenase / enoyl-CoA hydratase / 3-hydroxybutyryl-CoA epimerase / enoyl-CoA isomerase: MDS_1633.
(2S,3S)-3-Hydroxy-2-methylbutanoyl-CoA <=> 2-Methylbut-2-enoyl-CoA. (2S,3S)-3-Hydroxy-2-methylbutanoyl-CoA <=> 2-Methylbut-2-enoyl-CoA + H2O (R04204, EC 4.2.1.17). Catalysed by enoyl-CoA hydratase: MDS_2861; 3-hydroxyacyl-CoA dehydrogenase / enoyl-CoA hydratase / 3-hydroxybutyryl-CoA epimerase: MDS_2116; 3-hydroxyacyl-CoA dehydrogenase / enoyl-CoA hydratase / 3-hydroxybutyryl-CoA epimerase / enoyl-CoA isomerase: MDS_1633.
2-Octaprenyl-6-methoxy-1,4-benzoquinone <=> 2-Octaprenyl-3-methyl-6-methoxy-1,4-benzoquinone. 2-Octaprenyl-6-methoxy-1,4-benzoquinone + S-Adenosyl-L-methionine <=> 2-Octaprenyl-3-methyl-6-methoxy-1,4-benzoquinone + S-Adenosyl-L-homocysteine (R04990). Catalysed by demethylmenaquinone methyltransferase / 2-methoxy-6-polyprenyl-1,4-benzoquinol methylase: MDS_0561.
Ethanol <=> Acetaldehyde. Ethanol + 2 Ferricytochrome c <=> 2 Ferrocytochrome c + Acetaldehyde + 2 H+ (R05198, EC 1.1.2.8). Catalysed by alcohol dehydrogenase (cytochrome c): MDS_2937, MDS_2944.
2-Octaprenyl-3-methyl-5-hydroxy-6-methoxy-1,4-benzoquinone <=> Ubiquinone-8. 2-Octaprenyl-3-methyl-5-hydroxy-6-methoxy-1,4-benzoquinone + S-Adenosyl-L-methionine <=> Ubiquinone-8 + S-Adenosyl-L-homocysteine (R05614, EC 2.1.1.64). Catalysed by 2-polyprenyl-6-hydroxyphenyl methylase / 3-demethylubiquinone-9 3-methyltransferase: MDS_1951.
UDP-glucose <=> D-Glucose 1-phosphate. UTP + D-Glucose 1-phosphate <=> Diphosphate + UDP-glucose (R00289, EC 2.7.7.9). Catalysed by UTP--glucose-1-phosphate uridylyltransferase: MDS_2418, MDS_2425.
D-Fructose <=> D-Fructose 6-phosphate. ATP + D-Fructose <=> ADP + D-Fructose 6-phosphate (R00760, EC 2.7.1.4). Catalysed by fructokinase: MDS_2484.
Enzyme N6-(dihydrolipoyl)lysine + NAD+ <=> Enzyme N6-(lipoyl)lysine + NADH + H+ (R07618, EC 1.8.1.4). Catalysed by dihydrolipoyl dehydrogenase: MDS_1155, MDS_2262.

Other genes on the map
MDS_4354: thiosulfate sulfurtransferase [K02439; EC 2.8.1.1]
MDS_1680: putative glycerol-3-phosphate acyltransferase PlsX [K03621; EC 2.3.1.274]
MDS_1790: lysine/ornithine N-monooxygenase-like protein [K10531; EC 1.14.13.195, 1.14.13.196]
MDS_0397: nitrilase/cyanide hydratase and apolipoprotein N-acyltransferase [K12251; EC 3.5.1.53]
MDS_2409: hypothetical protein [K24843]

Modules complete in this genome
Valine/isoleucine biosynthesis, pyruvate => valine / 2-oxobutanoate => isoleucine (M00019)
Cysteine biosynthesis, serine => cysteine (M00021)
Shikimate pathway, phosphoenolpyruvate + erythrose-4P => chorismate (M00022)
Tryptophan biosynthesis, chorismate => tryptophan (M00023)
Phenylalanine biosynthesis, chorismate => phenylpyruvate => phenylalanine (M00024)
Riboflavin biosynthesis, plants and bacteria, GTP => riboflavin/FMN/FAD (M00125)
Histidine biosynthesis, PRPP => histidine (M00026)
Tyrosine biosynthesis, chorismate => arogenate => tyrosine (M00040)
Ubiquinone biosynthesis, prokaryotes, chorismate (+ polyprenyl-PP) => ubiquinol (M00117)
Threonine biosynthesis, aspartate => homoserine => threonine (M00018)
Heme biosynthesis, plants and bacteria, glutamate => heme (M00121)
Leucine biosynthesis, 2-oxoisovalerate => 2-oxoisocaproate (M00432)
Siroheme biosynthesis, glutamyl-tRNA => siroheme (M00846)
dTDP-L-Rha biosynthesis, Glc-1P => dTDP-L-Rha (M00793)
Ubiquinone biosynthesis, O2-independent, prokaryotes, chorismate (+ polyprenyl-PP) => ubiquinol (M00989)

Related pathways
Glycolysis / Gluconeogenesis; Citrate cycle (TCA cycle); Pentose phosphate pathway; Ascorbate and aldarate metabolism; Mycolic acid biosynthesis; Ubiquinone and other terpenoid-quinone biosynthesis; Arginine biosynthesis; Purine metabolism; Alanine, aspartate and glutamate metabolism; Glycine, serine and threonine metabolism; Monobactam biosynthesis; Cysteine and methionine metabolism; Valine, leucine and isoleucine degradation; Valine, leucine and isoleucine biosynthesis; Lysine biosynthesis; Carbapenem biosynthesis; Histidine metabolism; Tryptophan metabolism; Phenylalanine, tyrosine and tryptophan biosynthesis; Novobiocin biosynthesis; Phosphonate and phosphinate metabolism; Cyanoamino acid metabolism; Starch and sucrose metabolism; Streptomycin biosynthesis; Polyketide sugar unit biosynthesis; Acarbose and validamycin biosynthesis; Glycerophospholipid metabolism; alpha-Linolenic acid metabolism; Glyoxylate and dicarboxylate metabolism; Butanoate metabolism; Riboflavin metabolism; Pantothenate and CoA biosynthesis; Porphyrin metabolism; Terpenoid backbone biosynthesis; Biosynthesis of various plant secondary metabolites
